Organism: Dysgonomonas gadei ATCC BAA-286
Category: Metabolite Pathway / Metabolic
Propagated by homology from SMP0001049

Description:
Phospholipids are membrane components in E. coli. The major phospholipids of E. coli are phosphatidylethanolamine, phosphatidylglycerol, and cardiolipin. All phospholipids contain sn-glycerol-3-phosphate esterified with fatty acids at the sn-1 and sn-2 positions. The reaction starts from a glycerone phosphate (dihydroxyacetone phosphate) produced in glycolysis. The glycerone phosphate is transformed into an sn-glycerol 3-phosphate (glycerol 3 phosphate) by NADPH-driven glycerol-3-phosphate dehydrogenase. sn-Glycerol 3-phosphate is transformed to a 1-acyl-sn-glycerol 3-phosphate (lysophosphatidic acid). This can be achieved by an sn-glycerol-3-phosphate acyltransferase that interacts either with a long-chain acyl-CoA or with an acyl-[acp]. The 1-acyl-sn-glycerol 3-phosphate is transformed into a 1,2-diacyl-sn-glycerol 3-phosphate (phosphatidic acid) through a 1-acylglycerol-3-phosphate O-acyltransferase. This compound is then converted into a CPD-diacylglycerol through a CTP phosphatidate cytididyltransferase. CPD-diacylglycerol can be transformed either into an L-1-phosphatidylserine or an L-1-phosphatidylglycerol-phosphate through a phosphatidylserine synthase or a phosphatidylglycerophosphate synthase, respectively. The L-1-phosphatidylserine transforms into L-1-phosphatidylethanolamine through a phosphatidylserine decarboxylase. On the other hand, L-1-phosphatidylglycerol-phosphate gets transformed into an L-1-phosphatidyl-glycerol through a phosphatidylglycerophosphatase. These 2 products combine to produce a cardiolipin and an ethanolamine. The L-1 phosphatidyl-glycerol can also interact with cardiolipin synthase resulting in a glycerol and a cardiolipin.

Pathway: Phospholipid Biosynthesis CL(14:0/16:0/14:0/18:1(9Z)) (SMP0653159)